A KEGG organism pathway
Organism: Aminipila luticellarii (Prokaryotes > Bacteria > Clostridia > Aminipila)
The steps and any description are KEGG's general ones. This genome's genes are matched to them by orthology.

## Reaction sequence 1
1) Acetyl-[acyl-carrier protein] + Malonyl-[acyl-carrier protein] => Acetoacetyl-[acp]. Acetyl-[acyl-carrier protein] + Malonyl-[acyl-carrier protein] <=> Acetoacetyl-[acp] + CO2 + Acyl-carrier protein (R04355, EC 2.3.1.179). Catalysed by 3-oxoacyl-[acyl-carrier-protein] synthase II: fabF (EQM06_11520).
2) Acetoacetyl-[acp] => (3R)-3-Hydroxybutanoyl-[acyl-carrier protein]. (3R)-3-Hydroxybutanoyl-[acyl-carrier protein] + NADP+ <=> Acetoacetyl-[acp] + NADPH + H+ (R04533, EC 1.1.1.100). Catalysed by 3-oxoacyl-[acyl-carrier protein] reductase: fabG (EQM06_11525).
3) (3R)-3-Hydroxybutanoyl-[acyl-carrier protein] => But-2-enoyl-[acyl-carrier protein]. (3R)-3-Hydroxybutanoyl-[acyl-carrier protein] <=> But-2-enoyl-[acyl-carrier protein] + H2O (R04428, EC 4.2.1.59). Catalysed by 3-hydroxyacyl-[acyl-carrier-protein] dehydratase: fabZ (EQM06_11515).
4) But-2-enoyl-[acyl-carrier protein] => Butyryl-[acp]. Butyryl-[acp] + NAD+ <=> But-2-enoyl-[acyl-carrier protein] + NADH + H+ (R04429, EC 1.3.1.9). Catalysed by enoyl-[acyl-carrier protein] reductase II: fabK (EQM06_11535).
5) Butyryl-[acp] + Malonyl-[acyl-carrier protein] => 3-Oxohexanoyl-[acp]. Butyryl-[acp] + Malonyl-[acyl-carrier protein] <=> 3-Oxohexanoyl-[acp] + CO2 + Acyl-carrier protein (R04952, EC 2.3.1.179). Catalysed by 3-oxoacyl-[acyl-carrier-protein] synthase II: fabF.
6) 3-Oxohexanoyl-[acp] => (3R)-3-Hydroxyhexanoyl-[acyl-carrier protein]. (3R)-3-Hydroxyhexanoyl-[acyl-carrier protein] + NADP+ <=> 3-Oxohexanoyl-[acp] + NADPH + H+ (R04953, EC 1.1.1.100). Catalysed by 3-oxoacyl-[acyl-carrier protein] reductase: fabG.
7) (3R)-3-Hydroxyhexanoyl-[acyl-carrier protein] => trans-Hex-2-enoyl-[acp]. (3R)-3-Hydroxyhexanoyl-[acyl-carrier protein] <=> trans-Hex-2-enoyl-[acp] + H2O (R04954, EC 4.2.1.59). Catalysed by 3-hydroxyacyl-[acyl-carrier-protein] dehydratase: fabZ.
8) trans-Hex-2-enoyl-[acp] => Hexanoyl-[acp]. Hexanoyl-[acp] + NAD+ <=> trans-Hex-2-enoyl-[acp] + NADH + H+ (R04955, EC 1.3.1.9). Catalysed by enoyl-[acyl-carrier protein] reductase II: fabK.
9) Hexanoyl-[acp] + Malonyl-[acyl-carrier protein] => 3-Oxooctanoyl-[acp]. Hexanoyl-[acp] + Malonyl-[acyl-carrier protein] <=> 3-Oxooctanoyl-[acp] + CO2 + Acyl-carrier protein (R04957, EC 2.3.1.179). Catalysed by 3-oxoacyl-[acyl-carrier-protein] synthase II: fabF.
10) 3-Oxooctanoyl-[acp] => (3R)-3-Hydroxyoctanoyl-[acyl-carrier protein]. (3R)-3-Hydroxyoctanoyl-[acyl-carrier protein] + NADP+ <=> 3-Oxooctanoyl-[acp] + NADPH + H+ (R04536, EC 1.1.1.100). Catalysed by 3-oxoacyl-[acyl-carrier protein] reductase: fabG.
11) (3R)-3-Hydroxyoctanoyl-[acyl-carrier protein] => trans-Oct-2-enoyl-[acp]. (3R)-3-Hydroxyoctanoyl-[acyl-carrier protein] <=> trans-Oct-2-enoyl-[acp] + H2O (R04537, EC 4.2.1.59). Catalysed by 3-hydroxyacyl-[acyl-carrier-protein] dehydratase: fabZ.
12) trans-Oct-2-enoyl-[acp] => Octanoyl-[acp]. Octanoyl-[acp] + NAD+ <=> trans-Oct-2-enoyl-[acp] + NADH + H+ (R04958, EC 1.3.1.9). Catalysed by enoyl-[acyl-carrier protein] reductase II: fabK.
13) Octanoyl-[acp] + Malonyl-[acyl-carrier protein] => 3-Oxodecanoyl-[acp]. Octanoyl-[acp] + Malonyl-[acyl-carrier protein] <=> 3-Oxodecanoyl-[acp] + CO2 + Acyl-carrier protein (R04960, EC 2.3.1.179). Catalysed by 3-oxoacyl-[acyl-carrier-protein] synthase II: fabF.
14) 3-Oxodecanoyl-[acp] => (3R)-3-Hydroxydecanoyl-[acyl-carrier protein]. (3R)-3-Hydroxydecanoyl-[acyl-carrier protein] + NADP+ <=> 3-Oxodecanoyl-[acp] + NADPH (R04534, EC 1.1.1.100). Catalysed by 3-oxoacyl-[acyl-carrier protein] reductase: fabG.
15) (3R)-3-Hydroxydecanoyl-[acyl-carrier protein] => trans-Dec-2-enoyl-[acp]. (3R)-3-Hydroxydecanoyl-[acyl-carrier protein] <=> trans-Dec-2-enoyl-[acp] + H2O (R04535, EC 4.2.1.59). Catalysed by 3-hydroxyacyl-[acyl-carrier-protein] dehydratase: fabZ.
16) trans-Dec-2-enoyl-[acp] => Decanoyl-[acp]. Decanoyl-[acp] + NAD+ <=> trans-Dec-2-enoyl-[acp] + NADH + H+ (R04961, EC 1.3.1.9). Catalysed by enoyl-[acyl-carrier protein] reductase II: fabK.
17) Decanoyl-[acp] + Malonyl-[acyl-carrier protein] => 3-Oxododecanoyl-[acp]. Decanoyl-[acp] + Malonyl-[acyl-carrier protein] <=> 3-Oxododecanoyl-[acp] + CO2 + Acyl-carrier protein (R04963, EC 2.3.1.179). Catalysed by 3-oxoacyl-[acyl-carrier-protein] synthase II: fabF.
18) 3-Oxododecanoyl-[acp] => (3R)-3-Hydroxydodecanoyl-[acyl-carrier protein]. (3R)-3-Hydroxydodecanoyl-[acyl-carrier protein] + NADP+ <=> 3-Oxododecanoyl-[acp] + NADPH + H+ (R04964, EC 1.1.1.100). Catalysed by 3-oxoacyl-[acyl-carrier protein] reductase: fabG.
19) (3R)-3-Hydroxydodecanoyl-[acyl-carrier protein] => trans-Dodec-2-enoyl-[acp]. (3R)-3-Hydroxydodecanoyl-[acyl-carrier protein] <=> trans-Dodec-2-enoyl-[acp] + H2O (R04965, EC 4.2.1.59). Catalysed by 3-hydroxyacyl-[acyl-carrier-protein] dehydratase: fabZ.
20) trans-Dodec-2-enoyl-[acp] => Dodecanoyl-[acyl-carrier protein]. Dodecanoyl-[acyl-carrier protein] + NAD+ <=> trans-Dodec-2-enoyl-[acp] + NADH + H+ (R04724, EC 1.3.1.9). Catalysed by enoyl-[acyl-carrier protein] reductase II: fabK.
21) Dodecanoyl-[acyl-carrier protein] + Malonyl-[acyl-carrier protein] => 3-Oxotetradecanoyl-[acp]. Dodecanoyl-[acyl-carrier protein] + Malonyl-[acyl-carrier protein] <=> 3-Oxotetradecanoyl-[acp] + CO2 + Acyl-carrier protein (R04726, EC 2.3.1.179). Catalysed by 3-oxoacyl-[acyl-carrier-protein] synthase II: fabF.
22) 3-Oxotetradecanoyl-[acp] => (3R)-3-Hydroxytetradecanoyl-[acyl-carrier protein]. (3R)-3-Hydroxytetradecanoyl-[acyl-carrier protein] + NADP+ <=> 3-Oxotetradecanoyl-[acp] + NADPH + H+ (R04566, EC 1.1.1.100). Catalysed by 3-oxoacyl-[acyl-carrier protein] reductase: fabG.
23) (3R)-3-Hydroxytetradecanoyl-[acyl-carrier protein] => trans-Tetradec-2-enoyl-[acp]. (3R)-3-Hydroxytetradecanoyl-[acyl-carrier protein] <=> trans-Tetradec-2-enoyl-[acp] + H2O (R04568, EC 4.2.1.59). Catalysed by 3-hydroxyacyl-[acyl-carrier-protein] dehydratase: fabZ.
24) trans-Tetradec-2-enoyl-[acp] => Tetradecanoyl-[acp]. Tetradecanoyl-[acp] + NAD+ <=> trans-Tetradec-2-enoyl-[acp] + NADH + H+ (R04966, EC 1.3.1.9). Catalysed by enoyl-[acyl-carrier protein] reductase II: fabK.
25) Tetradecanoyl-[acp] + Malonyl-[acyl-carrier protein] => 3-Oxohexadecanoyl-[acp]. Tetradecanoyl-[acp] + Malonyl-[acyl-carrier protein] <=> 3-Oxohexadecanoyl-[acp] + CO2 + Acyl-carrier protein (R04968, EC 2.3.1.179). Catalysed by 3-oxoacyl-[acyl-carrier-protein] synthase II: fabF.
26) 3-Oxohexadecanoyl-[acp] => (3R)-3-Hydroxypalmitoyl-[acyl-carrier protein]. (3R)-3-Hydroxypalmitoyl-[acyl-carrier protein] + NADP+ <=> 3-Oxohexadecanoyl-[acp] + NADPH + H+ (R04543, EC 1.1.1.100). Catalysed by 3-oxoacyl-[acyl-carrier protein] reductase: fabG.
27) (3R)-3-Hydroxypalmitoyl-[acyl-carrier protein] => trans-Hexadec-2-enoyl-[acp]. (3R)-3-Hydroxypalmitoyl-[acyl-carrier protein] <=> trans-Hexadec-2-enoyl-[acp] + H2O (R04544, EC 4.2.1.59). Catalysed by 3-hydroxyacyl-[acyl-carrier-protein] dehydratase: fabZ.
28) trans-Hexadec-2-enoyl-[acp] => Hexadecanoyl-[acp]. Hexadecanoyl-[acp] + NAD+ <=> trans-Hexadec-2-enoyl-[acp] + NADH + H+ (R04969, EC 1.3.1.9). Catalysed by enoyl-[acyl-carrier protein] reductase II: fabK.

## Reaction sequence 2 (genes listed for only part of it)
1) Acetyl-CoA => Malonyl-CoA. Reaction R00742. No gene is listed for this step.
2) Malonyl-CoA => Malonyl-[acyl-carrier protein]. Malonyl-CoA + Acyl-carrier protein <=> CoA + Malonyl-[acyl-carrier protein] (R01626, EC 2.3.1.39). Catalysed by [acyl-carrier-protein] S-malonyltransferase: EQM06_11530.
3) From the substrate of step 1: Acetyl-CoA => Acetyl-[acyl-carrier protein]. Reaction R01624. No gene is listed for this step.
4) Acetyl-[acyl-carrier protein] + Malonyl-[acyl-carrier protein] => Acetoacetyl-[acp]. Reaction R04355 (fabF), as in step 1 of reaction sequence 1.
* Alternative to steps 3-4: Acetyl-CoA + Malonyl-[acyl-carrier protein] => Acetoacetyl-[acp]. Acetyl-CoA + Malonyl-[acyl-carrier protein] <=> Acetoacetyl-[acp] + CoA + CO2 (R10707, EC 2.3.1.180). Catalysed by 3-oxoacyl-[acyl-carrier-protein] synthase III: EQM06_11540.

## Further reactions
* 3-Oxopalmitoyl-CoA <=> Tetradecanoyl-CoA + Acetyl-CoA. Tetradecanoyl-CoA + Acetyl-CoA <=> CoA + 3-Oxopalmitoyl-CoA (R03991, EC 2.3.1.16). Catalysed by acetyl-CoA acyltransferase: EQM06_12630.
* 3-Oxotetradecanoyl-CoA <=> Lauroyl-CoA + Acetyl-CoA. Lauroyl-CoA + Acetyl-CoA <=> CoA + 3-Oxotetradecanoyl-CoA (R03858, EC 2.3.1.16). Catalysed by acetyl-CoA acyltransferase: EQM06_12630.
* 3-Oxododecanoyl-CoA <=> Decanoyl-CoA + Acetyl-CoA. Decanoyl-CoA + Acetyl-CoA <=> CoA + 3-Oxododecanoyl-CoA (R04742, EC 2.3.1.16). Catalysed by acetyl-CoA acyltransferase: EQM06_12630.
* 3-Oxodecanoyl-CoA <=> Octanoyl-CoA + Acetyl-CoA. Octanoyl-CoA + Acetyl-CoA <=> CoA + 3-Oxodecanoyl-CoA (R03778, EC 2.3.1.16). Catalysed by acetyl-CoA acyltransferase: EQM06_12630.
* 3-Oxooctanoyl-CoA <=> Hexanoyl-CoA + Acetyl-CoA. Hexanoyl-CoA + Acetyl-CoA <=> CoA + 3-Oxooctanoyl-CoA (R04747, EC 2.3.1.16). Catalysed by acetyl-CoA acyltransferase: EQM06_12630.
* Hexanoyl-CoA => trans-Hex-2-enoyl-CoA. Hexanoyl-CoA + FAD <=> trans-Hex-2-enoyl-CoA + FADH2 (R04751, EC 1.3.8.1). Catalysed by butyryl-CoA dehydrogenase: EQM06_07260.
* 3-Oxohexanoyl-CoA <=> Butanoyl-CoA + Acetyl-CoA. Acetyl-CoA + Butanoyl-CoA <=> CoA + 3-Oxohexanoyl-CoA (R01177, EC 2.3.1.16, 2.3.1.9). Catalysed by acetyl-CoA C-acetyltransferase: EQM06_00085, EQM06_12075; acetyl-CoA acyltransferase: EQM06_12630.
* Butanoyl-CoA <=> Crotonoyl-CoA. Butanoyl-CoA + FAD <=> FADH2 + Crotonoyl-CoA (R01175, EC 1.3.8.1). Catalysed by butyryl-CoA dehydrogenase: EQM06_07260.
* Acetoacetyl-CoA <=> Acetyl-CoA. 2 Acetyl-CoA <=> CoA + Acetoacetyl-CoA (R00238, EC 2.3.1.16, 2.3.1.9). Catalysed by acetyl-CoA C-acetyltransferase: EQM06_00085, EQM06_12075; acetyl-CoA acyltransferase: EQM06_12630.
* Hexadecanoic acid => Palmitoyl-CoA. ATP + Hexadecanoic acid + CoA <=> AMP + Palmitoyl-CoA + Diphosphate (R01280, EC 6.2.1.3). Catalysed by long-chain-fatty-acid---CoA ligase: EQM06_06775, EQM06_10885, EQM06_10890.
* Hexadecanoyl-[acp] => 3-Oxostearoyl-[acp]. Hexadecanoyl-[acp] + Malonyl-[acyl-carrier protein] <=> 3-Oxostearoyl-[acp] + Acyl-carrier protein + CO2 (R07762, EC 2.3.1.179). Catalysed by 3-oxoacyl-[acyl-carrier-protein] synthase II: fabF.
* 3-Oxostearoyl-[acp] => (3R)-3-Hydroxyoctadecanoyl-[acyl-carrier protein]. 3-Oxostearoyl-[acp] + NADPH + H+ <=> (3R)-3-Hydroxyoctadecanoyl-[acyl-carrier protein] + NADP+ (R07763, EC 1.1.1.100). Catalysed by 3-oxoacyl-[acyl-carrier protein] reductase: fabG.
* (3R)-3-Hydroxyoctadecanoyl-[acyl-carrier protein] => (2E)-Octadecenoyl-[acp]. (3R)-3-Hydroxyoctadecanoyl-[acyl-carrier protein] <=> (2E)-Octadecenoyl-[acp] + H2O (R07764, EC 2.3.1.-, 4.2.1.-). Catalysed by 3-hydroxyacyl-[acyl-carrier-protein] dehydratase: fabZ.
* (2E)-Octadecenoyl-[acp] => Octadecanoyl-[acyl-carrier protein]. (2E)-Octadecenoyl-[acp] + NADH + H+ <=> Octadecanoyl-[acyl-carrier protein] + NAD+ (R07765, EC 1.3.1.9). Catalysed by enoyl-[acyl-carrier protein] reductase II: fabK.

The pathway described above: Fatty acid metabolism - Aminipila luticellarii
KEGG pathway amij01212
Class: Pathway map

## Modules complete in this genome
* beta-Oxidation, acyl-CoA synthesis (M00086)
* Fatty acid biosynthesis, elongation (M00083)
